MAG4 (Sahak212/metabolic_models): sucrose degradation IV (sucrose phosphorylase)
Organism: an organism or community that the file does not name
6 reactions and 2 genes.

- D-glucose-6-phosphate <=> D-fructose-6-phosphate in the cytosol. D-glucose-6-phosphate aldose-ketose-isomerase (EC 5.3.1.9), encoded by contig_4_1361796_1360795. KEGG R00771; MetaNetX MNXR106678.
- beta-D-Glucose 6-phosphate <=> D-fructose-6-phosphate in the cytosol. beta-D-Glucose 6-phosphate ketol-isomerase (EC 5.3.1.9), encoded by contig_4_1361796_1360795.
- Ribose 1-phosphate <=> ribose-5-phosphate in the cytosol. D-Ribose 1,5-phosphomutase (EC 5.4.2.7, 2.7.5.6), encoded by contig_2_508019_509182. MetaNetX MNXR106810.
- D-glucose-6-phosphate <=> beta-D-Glucose 6-phosphate in the cytosol. alpha-D-Glucose 6-phosphate ketol-isomerase (EC 5.3.1.9), encoded by contig_4_1361796_1360795.
- Ribose 1-phosphate <=> alpha-D-Ribose 5-phosphate in the cytosol. D-Ribose 1,5-phosphomutase (EC 5.4.2.7, 2.7.5.6), encoded by contig_2_508019_509182.
- 6-O-phosphonato-alpha-D-glucopyranose <=> 6-O-phosphonato-beta-D-fructofuranose in the cytosol. alpha-D-Glucose 6-phosphate ketol-isomerase (EC 5.3.1.9), encoded by contig_4_1361796_1360795.